One subsystem of SRR9220043.asm1 (Gibbons-Lab/2021_microbiome_course_data), a genome-scale metabolic model of an organism or community that the file does not name: 12 reactions and 11 genes.
The model file names no subsystems; reactions are grouped by the subsystem or pathway that their identifiers have in BiGG, VMH, KEGG or MetaCyc, so a group may be only a fragment of its pathway.

1. Folate reductase, EC 1.5.1.3
   Folate + Nicotinamide adenine dinucleotide phosphate - reduced + H+ => 7,8-Dihydrofolate + Nicotinamide adenine dinucleotide phosphate  (cytosol)
   Genes: k141_21_335

2. Formate-tetrahydrofolate ligase, EC 6.3.4.3
   ATP + Formate + 5,6,7,8-Tetrahydrofolate => 10-Formyltetrahydrofolate + ADP + Phosphate  (cytosol)
   Genes: k141_14_95 or k141_21_106

3. Methenyltetrahydrofolate cyclohydrolase, EC 1.5.1.15, 3.5.4.9
   H2O + 5,10-Methenyltetrahydrofolate <=> 10-Formyltetrahydrofolate + H+  (cytosol)
   Genes: k141_14_95 or k141_21_106

4. Glycine Cleavage System, EC 1.4.4.2, 1.8.1.4, 2.1.2.10
   Glycine + Nicotinamide adenine dinucleotide + 5,6,7,8-Tetrahydrofolate => CO2 + 5,10-Methylenetetrahydrofolate + Nicotinamide adenine dinucleotide - reduced + Ammonium  (cytosol)
   Genes: k141_8_45 or (k141_12_164 and k141_8_45)

5. Methylenetetrahydrofolate dehydrogenase (NADP), EC 1.5.1.5
   5,10-Methylenetetrahydrofolate + Nicotinamide adenine dinucleotide phosphate <=> 5,10-Methenyltetrahydrofolate + Nicotinamide adenine dinucleotide phosphate - reduced  (cytosol)
   Genes: k141_14_95 or k141_21_106

6. Methenyltetrahydrofolate cyclohydrolase, EC 1.5.1.15, 3.5.4.9
   H2O + 5,10-Methenyltetrahydrofolate => 10-Formyltetrahydrofolate + H+  (cytosol)
   Genes: k141_14_95

7. Tetrahydrofolate aminomethyltransferase, EC 2.1.2.10
   H2O + 5,10-Methenyltetrahydrofolate => 5-Formyltetrahydrofolate + H+  (cytosol)
   Genes: k141_12_110

8. 5 formethyltetrahydrofolate cyclo ligase, EC 6.3.3.2
   5-Formyltetrahydrofolate + ATP => ADP + 5,10-Methenyltetrahydrofolate + Phosphate  (cytosol)
   Genes: k141_21_227

9. Methylenetetrahydrofolate dehydrogenase  NAD, EC 1.5.1.15
   5,10-Methylenetetrahydrofolate + Nicotinamide adenine dinucleotide => 5,10-Methenyltetrahydrofolate + Nicotinamide adenine dinucleotide - reduced  (cytosol)
   Genes: k141_14_95

10. 5 10 methylenetetrahydrofolatereductase  NADPH, EC 1.5.1.20
   2 H+ + 5,10-Methylenetetrahydrofolate + Nicotinamide adenine dinucleotide phosphate - reduced => 5-Methyltetrahydrofolate + Nicotinamide adenine dinucleotide phosphate  (cytosol)
   Genes: k141_7_41

11. 2-amino-4-hydroxy-6-hydroxymethyldihydropteridine diphosphokinase
   2 Amino 4 hydroxy 6 hydroxymethyl 7 8 dihydropteridine + ATP => 2 Amino 4 hydroxy 6 hydroxymethyl 7 8 dihydropteridine diphosphate + AMP + H+  (cytosol)
   Genes: k141_21_356 or k141_21_357 or k141_21_358

12. Dihydropteroate synthase, EC 2.5.1.15
   2 Amino 4 hydroxy 6 hydroxymethyl 7 8 dihydropteridine diphosphate + 4-Aminobenzoate => Dihydropteroate + Diphosphate  (cytosol)
   Genes: k141_21_357

Genes: k141_21_357, k141_21_335, k141_21_227, k141_14_95, k141_21_106, k141_8_45, k141_12_164, k141_21_356, k141_21_358, k141_7_41, k141_12_110

Subsystem: Folate Metabolism